Carbapenem biosynthesis - Cutibacterium acnes TypeIA2 P.acn17
KEGG pathway pav00332
Organism: Cutibacterium acnes TypeIA2 P.acn17 (Prokaryotes > Bacteria > Actinomycetota > Cutibacterium)
Genes are placed on KEGG's reference pathway by orthology. The organism may not use every step.
Only part of this genome's gene assignments is listed here.
Class: Metabolism > Biosynthesis of other secondary metabolites

Reactions
L-Glutamate => L-Glutamyl 5-phosphate. ATP + L-Glutamate <=> ADP + L-Glutamyl 5-phosphate (R00239, EC 2.7.2.11). Catalysed by glutamate 5-kinase: TIA2EST22_04190.
L-Glutamyl 5-phosphate => L-Glutamate 5-semialdehyde. L-Glutamate 5-semialdehyde + Orthophosphate + NADP+ <=> L-Glutamyl 5-phosphate + NADPH + H+ (R03313, EC 1.2.1.41). Catalysed by glutamate-5-semialdehyde dehydrogenase: TIA2EST22_04195.
